Pathway: Metabolic pathways - Niveibacterium terrae (part 4 of 4)
KEGG pathway ntb01100
Organism: Niveibacterium terrae (Prokaryotes > Bacteria > Betaproteobacteria > Niveibacterium)
Genes are placed on KEGG's reference pathway by orthology. The organism may not use every step.
Only part of this genome's gene assignments is listed here.

Further reactions:
  Pyruvate <=> (R)-Lactate. (R)-Lactate + NAD+ <=> Pyruvate + NADH + H+ (R00704, EC 1.1.1.28). Catalysed by D-lactate dehydrogenase: ACHFB9_16930.
  Methylglyoxal <=> Hydroxyacetone. Methylglyoxal + NADPH + H+ <=> Hydroxyacetone + NADP+ (R02528, EC 1.1.1.-). Catalysed by NADP-dependent alcohol dehydrogenase: ACHFB9_07045.
  Phosphoenolpyruvate <=> Pyruvate. Nucleoside triphosphate + Pyruvate <=> NDP + Phosphoenolpyruvate (R02320, EC 2.7.1.40). Catalysed by pyruvate kinase: pyk.
  Oxaloacetate <=> L-Aspartate. L-Aspartate + H2O + Oxygen <=> Oxaloacetate + Ammonia + Hydrogen peroxide (R00357, EC 1.4.3.16). Catalysed by L-aspartate oxidase: nadB.
  Oxaloacetate <=> Pyruvate. Oxaloacetate + 2 Sodium cation <=> Pyruvate + CO2 + 2 Sodium cation (R12212, EC 7.2.4.2). Catalysed by carboxybiotin decarboxylase: ACHFB9_07905.
  2-Oxoglutarate <=> Succinyl-CoA. 2-Oxoglutarate + CoA + NAD+ <=> Succinyl-CoA + CO2 + NADH + H+ (R08549, EC 1.2.1.105). Catalysed by dihydrolipoyl dehydrogenase: lpdA; 2-oxoglutarate dehydrogenase E2 component (dihydrolipoamide succinyltransferase): odhB.
  5'-S-Methyl-5'-thioinosine <=> S-Methyl-5-thio-D-ribose 1-phosphate. 5'-S-Methyl-5'-thioinosine + Orthophosphate <=> Hypoxanthine + S-Methyl-5-thio-D-ribose 1-phosphate (R09668, EC 2.4.2.44). Catalysed by 5'-methylthioinosine phosphorylase: ACHFB9_10380.
  L-Phenylalanine <=> 2-Phenylacetamide. L-Phenylalanine + Oxygen <=> 2-Phenylacetamide + CO2 (R00698, EC 1.11.1.21). Catalysed by catalase-peroxidase: katG (ACHFB9_09775).
  4-Coumaryl alcohol <=> p-Hydroxyphenyl lignin (R04007, EC 1.11.1.21). Catalysed by catalase-peroxidase: katG.
  Coniferyl alcohol <=> Guaiacyl lignin (R02596, EC 1.11.1.21). Catalysed by catalase-peroxidase: katG.
  Sinapyl alcohol <=> Syringyl lignin (R03919, EC 1.11.1.21). Catalysed by catalase-peroxidase: katG.
  Itaconate <=> Itaconyl-CoA. ATP + Itaconate + CoA <=> ADP + Orthophosphate + Itaconyl-CoA (R02404, EC 6.2.1.5). Catalysed by succinyl-CoA synthetase alpha subunit: sucD; succinyl-CoA synthetase beta subunit: sucC.
  GTP <=> Guanosine 3'-diphosphate 5'-triphosphate. ATP + GTP <=> AMP + Guanosine 3'-diphosphate 5'-triphosphate (R00429, EC 2.7.6.5). Catalysed by GTP diphosphokinase / guanosine-3',5'-bis(diphosphate) 3'-diphosphatase: ACHFB9_00975.
  Guanosine 3'-diphosphate 5'-triphosphate <=> Guanosine 3',5'-bis(diphosphate). Guanosine 3'-diphosphate 5'-triphosphate + H2O <=> Guanosine 3',5'-bis(diphosphate) + Orthophosphate (R03409, EC 3.6.1.11, 3.6.1.40). Catalysed by exopolyphosphatase / guanosine-5'-triphosphate,3'-diphosphate pyrophosphatase: ppx (ACHFB9_05950).
  Guanosine 3',5'-bis(diphosphate) <=> GDP. Guanosine 3',5'-bis(diphosphate) + H2O <=> GDP + Diphosphate (R00336, EC 3.1.7.2). Catalysed by GTP diphosphokinase / guanosine-3',5'-bis(diphosphate) 3'-diphosphatase: ACHFB9_00975.
  GDP <=> GTP. GTP + Pyruvate <=> GDP + Phosphoenolpyruvate (R00430, EC 2.7.1.40). Catalysed by pyruvate kinase: pyk.
  Xanthosine 5'-phosphate <=> Xanthosine. Xanthosine 5'-phosphate + H2O <=> Xanthosine + Orthophosphate (R02719, EC 3.1.3.5). Catalysed by 5'/3'-nucleotidase: surE.
  dGTP <=> dGMP. dGTP + H2O <=> dGMP + Diphosphate (R01855, EC 3.6.1.-). Catalysed by XTP/dITP diphosphohydrolase: rdgB (ACHFB9_00945).
  Deoxyguanosine <=> dGMP. dGMP + H2O <=> Deoxyguanosine + Orthophosphate (R01968, EC 3.1.3.5). Catalysed by 5'/3'-nucleotidase: surE.
  Tetrahydrofolate <=> 10-Formyltetrahydrofolate. 10-Formyltetrahydrofolate + H2O <=> Formate + Tetrahydrofolate (R00944, EC 3.5.1.10). Catalysed by formyltetrahydrofolate deformylase: purU (ACHFB9_01170).
  Tetrahydrofolate <=> 10-Formyltetrahydrofolate. L-Methionyl-tRNA + 10-Formyltetrahydrofolate <=> Tetrahydrofolate + N-Formylmethionyl-tRNA (R03940, EC 2.1.2.9). Catalysed by methionyl-tRNA formyltransferase: fmt (ACHFB9_17100).
  Tetrahydrofolate <=> 5,10-Methenyltetrahydrofolate. 5'-Phosphoribosylglycinamide + 5,10-Methenyltetrahydrofolate + H2O <=> 5'-Phosphoribosyl-N-formylglycinamide + Tetrahydrofolate (R04326, EC 2.1.2.2). Catalysed by phosphoribosylglycinamide formyltransferase 1: purN.
  AMP <=> Adenosine. ATP + Adenosine <=> ADP + AMP (R00185, EC 2.7.1.20). Catalysed by adenosine kinase: ACHFB9_02075.
  dATP <=> dADP. dATP + Pyruvate <=> dADP + Phosphoenolpyruvate (R01138, EC 2.7.1.40). Catalysed by pyruvate kinase: pyk.
  dAMP <=> Deoxyadenosine. dAMP + H2O <=> Deoxyadenosine + Orthophosphate (R02088, EC 3.1.3.5). Catalysed by 5'/3'-nucleotidase: surE.
  Dimethylallyl diphosphate <=> tRNA containing 6-isopentenyladenosine. Dimethylallyl diphosphate + tRNA adenine <=> Diphosphate + tRNA containing 6-isopentenyladenosine (R01122, EC 2.5.1.75). Catalysed by tRNA dimethylallyltransferase: miaA (ACHFB9_05285).
  2-Oxobutanoate <=> Propanoyl-CoA. 2 Oxidized ferredoxin + 2-Oxobutanoate + CoA <=> 2 Reduced ferredoxin + Propanoyl-CoA + CO2 + 2 H+ (R01199, EC 1.2.7.1). Catalysed by pyruvate ferredoxin oxidoreductase alpha subunit: ACHFB9_02055.
  2-Oxobutanoate <=> Propanoyl-CoA. 2-Oxobutanoate + CoA <=> Propanoyl-CoA + Formate (R06987, EC 2.3.1.54). Catalysed by formate C-acetyltransferase: pflB.
  alpha-D-Glucose <=> D-Fructose (R00878, EC 5.3.1.5). Catalysed by xylose isomerase: xylA (ACHFB9_06430).
  D-Fructose 1-phosphate <=> Glycerone phosphate. D-Fructose 1-phosphate <=> Glycerone phosphate + D-Glyceraldehyde (R02568, EC 4.1.2.13). Catalysed by fructose-bisphosphate aldolase, class II: fbaA.
  D-Fructose 1-phosphate <=> D-Fructose 1,6-bisphosphate. ATP + D-Fructose 1-phosphate <=> ADP + D-Fructose 1,6-bisphosphate (R13203, EC 2.7.1.56). Catalysed by 1-phosphofructokinase: pfkB (ACHFB9_13755).
  beta-D-Glucose <=> beta-D-Glucose 6-phosphate. Polyphosphate + beta-D-Glucose <=> Polyphosphate + beta-D-Glucose 6-phosphate (R02187, EC 2.7.1.63). Catalysed by polyphosphate glucokinase: ppgK.
  alpha-D-Glucose 6-phosphate <=> alpha-D-Glucose. Protein N(pi)-phospho-L-histidine + D-Glucose <=> Protein histidine + alpha-D-Glucose 6-phosphate (R02738, EC 2.7.1.199). Catalysed by glucose PTS system EIICB or EIICBA component: ptsG (ACHFB9_06410).
  CMP <=> Cytidine. CMP + H2O <=> Cytidine + Orthophosphate (R00511, EC 3.1.3.5). Catalysed by 5'/3'-nucleotidase: surE.
  CDP <=> CMP. ATP + CMP <=> ADP + CDP (R00512, EC 2.7.4.25). Catalysed by CMP/dCMP kinase: cmk (ACHFB9_12995).
  dCTP <=> dUTP. dCTP + H2O <=> dUTP + Ammonia (R02325, EC 3.5.4.13). Catalysed by dCTP deaminase: dcd (ACHFB9_12530).
  dUDP <=> dUMP. ATP + dUMP <=> ADP + dUDP (R02098, EC 2.7.4.9). Catalysed by dTMP kinase: tmk.
  Glutaconyl-1-CoA <=> Crotonoyl-CoA. Glutaconyl-1-CoA <=> Crotonoyl-CoA + CO2 (R03028, EC 1.3.8.6, 7.2.4.5). Catalysed by carboxybiotin decarboxylase: ACHFB9_07905.
  L-Serine <=> 5,10-Methylenetetrahydromethanopterin. L-Serine + 5,6,7,8-Tetrahydromethanopterin <=> 5,10-Methylenetetrahydromethanopterin + Glycine + H2O (R09099, EC 2.1.2.1). Catalysed by glycine hydroxymethyltransferase: glyA.
  Chitobiose <=> N-Acetyl-D-glucosamine. Chitobiose + H2O <=> 2 N-Acetyl-D-glucosamine (R00022, EC 3.2.1.52). Catalysed by beta-N-acetylhexosaminidase: nagZ (ACHFB9_14335).
  Uroporphyrinogen I <=> Coproporphyrinogen I. Uroporphyrinogen I <=> Coproporphyrinogen I + 4 CO2 (R04972, EC 4.1.1.37). Catalysed by uroporphyrinogen decarboxylase: hemE.
  alpha-D-Ribose 1-phosphate <=> D-Ribose 5-phosphate (R01057, EC 5.4.2.2). Catalysed by phosphoglucomutase: pgm.
  UMP <=> Uridine. UMP + H2O <=> Uridine + Orthophosphate (R00963, EC 3.1.3.5). Catalysed by 5'/3'-nucleotidase: surE.
  UMP <=> Uracil. UMP + Diphosphate <=> Uracil + 5-Phospho-alpha-D-ribose 1-diphosphate (R00966, EC 2.4.2.9). Catalysed by uracil phosphoribosyltransferase: upp (ACHFB9_06265); pyrimidine operon attenuation protein / uracil phosphoribosyltransferase: pyrR (ACHFB9_17280).
  Thiamin diphosphate <=> Thiamin monophosphate. Thiamin diphosphate + H2O <=> Thiamin monophosphate + Orthophosphate (R00615, EC 3.6.1.-). Catalysed by ribosome biogenesis GTPase / thiamine phosphate phosphatase: rsgA.
  Links Ubiquinol and Ubiquinone. 2 Ubiquinol + Oxygen + 4 H+ <=> 2 Ubiquinone + 2 H2O + 4 H+ (R11325, EC 7.1.1.7). Catalysed by cytochrome bd ubiquinol oxidase subunit II: cydB (ACHFB9_05740).
  UDP-N-acetylmuramoyl-L-alanyl-gamma-D-glutamyl-meso-2,6-diaminopimelate <=> UDP-N-acetylmuramoyl-L-alanyl-D-glutamyl-6-carboxy-L-lysyl-D-alanyl-D-alanine. ATP + UDP-N-acetylmuramoyl-L-alanyl-gamma-D-glutamyl-meso-2,6-diaminopimelate + D-Alanyl-D-alanine <=> ADP + Orthophosphate + UDP-N-acetylmuramoyl-L-alanyl-D-glutamyl-6-carboxy-L-lysyl-D-alanyl-D-alanine (R04617, EC 6.3.2.10). Catalysed by UDP-N-acetylmuramoyl-tripeptide--D-alanyl-D-alanine ligase: murF (ACHFB9_15505).
  UDP-N-acetylmuramoyl-L-alanyl-D-glutamyl-6-carboxy-L-lysyl-D-alanyl-D-alanine <=> Undecaprenyl-diphospho-N-acetylmuramoyl-L-alanyl-D-glutamyl-meso-2,6-diaminopimeloyl-D-alanyl-D-alanine. UDP-N-acetylmuramoyl-L-alanyl-D-glutamyl-6-carboxy-L-lysyl-D-alanyl-D-alanine + di-trans,poly-cis-Undecaprenyl phosphate <=> UMP + Undecaprenyl-diphospho-N-acetylmuramoyl-L-alanyl-D-glutamyl-meso-2,6-diaminopimeloyl-D-alanyl-D-alanine (R05630, EC 2.7.8.13). Catalysed by phospho-N-acetylmuramoyl-pentapeptide-transferase: mraY (ACHFB9_15500).
  Undecaprenyl-diphospho-N-acetylmuramoyl-L-alanyl-D-glutamyl-meso-2,6-diaminopimeloyl-D-alanyl-D-alanine <=> Undecaprenyl-diphospho-N-acetylmuramoyl-(N-acetylglucosamine)-L-alanyl-D-glutamyl-meso-2,6-diaminopimeloyl-D-alanyl-D-alanine. Undecaprenyl-diphospho-N-acetylmuramoyl-L-alanyl-D-glutamyl-meso-2,6-diaminopimeloyl-D-alanyl-D-alanine + UDP-N-acetyl-alpha-D-glucosamine <=> Undecaprenyl-diphospho-N-acetylmuramoyl-(N-acetylglucosamine)-L-alanyl-D-glutamyl-meso-2,6-diaminopimeloyl-D-alanyl-D-alanine + UDP (R05032, EC 2.4.1.227). Catalysed by UDP-N-acetylglucosamine--N-acetylmuramyl-(pentapeptide) pyrophosphoryl-undecaprenol N-acetylglucosamine transferase: murG (ACHFB9_15485).
  Sucrose <=> D-Glucose + D-Fructose. Sucrose + H2O <=> D-Fructose + D-Glucose (R00801, EC 3.2.1.20). Catalysed by alpha-glucosidase: ACHFB9_05315.
  alpha,alpha'-Trehalose 6-phosphate <=> alpha,alpha-Trehalose. alpha,alpha'-Trehalose 6-phosphate + H2O <=> alpha,alpha-Trehalose + Orthophosphate (R02778, EC 3.1.3.12). Catalysed by trehalose 6-phosphate phosphatase: otsB (ACHFB9_12500).
  5-Dehydro-4-deoxy-D-glucarate <=> 2-Hydroxy-3-oxopropanoate. 5-Dehydro-4-deoxy-D-glucarate <=> Pyruvate + 2-Hydroxy-3-oxopropanoate (R02754, EC 4.1.2.20). Catalysed by 2-dehydro-3-deoxyglucarate aldolase: ACHFB9_10995.
  L-Xylulose <=> L-Xylulose 1-phosphate. ATP + L-Xylulose <=> ADP + L-Xylulose 1-phosphate (R01902, EC 2.7.1.5). Catalysed by rhamnulokinase: rhaB (ACHFB9_13455).
  L-Xylulose 1-phosphate <=> Glycolaldehyde. L-Xylulose 1-phosphate <=> Glycerone phosphate + Glycolaldehyde (R01785, EC 4.1.2.19). Catalysed by rhamnulose-1-phosphate aldolase: rhaD (ACHFB9_13475).
  L-Arabinose <=> L-Ribulose (R01761, EC 5.3.1.4). Catalysed by L-arabinose isomerase: araA (ACHFB9_17440).
  Formylanthranilate <=> Anthranilate. Formylanthranilate + H2O <=> Formate + Anthranilate (R00988, EC 3.5.1.9). Catalysed by arylformamidase: kynB.
  3-Hydroxyanthranilate <=> Cinnavalininate. 2 3-Hydroxyanthranilate + 4 Oxygen <=> Cinnavalininate + 2 Superoxide + 2 Hydrogen peroxide + 2 H+ (R02670, EC 1.11.1.21). Catalysed by catalase-peroxidase: katG.
  Nicotinate D-ribonucleotide <=> Nicotinate. Nicotinate D-ribonucleotide + Diphosphate + ADP + Orthophosphate <=> Nicotinate + 5-Phospho-alpha-D-ribose 1-diphosphate + ATP + H2O + H+ (R01724, EC 6.3.4.21). Catalysed by nicotinate phosphoribosyltransferase: pncB (ACHFB9_01415).
  Nicotinate D-ribonucleotide <=> Deamino-NAD+. Deamino-NAD+ + H2O <=> AMP + Nicotinate D-ribonucleotide (R03004, EC 3.6.1.22). Catalysed by NAD+ diphosphatase: nudC (ACHFB9_15945).
  Nicotinate D-ribonucleotide <=> Nicotinate D-ribonucleoside. Nicotinate D-ribonucleotide + H2O <=> Nicotinate D-ribonucleoside + Orthophosphate (R03346, EC 3.1.3.5). Catalysed by 5'/3'-nucleotidase: surE.
  dGDP <=> dGTP. dGTP + Pyruvate <=> dGDP + Phosphoenolpyruvate (R01858, EC 2.7.1.40). Catalysed by pyruvate kinase: pyk.
  dGDP <=> dGMP. ATP + dGMP <=> ADP + dGDP (R02090, EC 2.7.4.8). Catalysed by guanylate kinase: gmk.
  dCDP <=> dCMP. ATP + dCMP <=> ADP + dCDP (R01665, EC 2.7.4.25). Catalysed by CMP/dCMP kinase: cmk.
  L-Alanine <=> D-Alanine (R00401, EC 5.1.1.1). Catalysed by alanine racemase: alr (ACHFB9_10185).
  Indole <=> L-Tryptophan. L-Serine + Indole <=> L-Tryptophan + H2O (R00674, EC 4.2.1.20). Catalysed by tryptophan synthase alpha chain: trpA.
  Pyridoxal phosphate <=> Pyridoxamine phosphate. Pyridoxamine phosphate + H2O + Oxygen <=> Pyridoxal phosphate + Ammonia + Hydrogen peroxide (R00277, EC 1.4.3.5). Catalysed by pyridoxamine 5'-phosphate oxidase: pdxH.
  O-Phospho-L-serine <=> L-Cysteine. O-Phospho-L-serine + Hydrogen sulfide <=> L-Cysteine + Orthophosphate (R07274, EC 2.5.1.47). Catalysed by cysteine synthase: cysK.
  Thymidine <=> dTMP. dTMP + H2O <=> Thymidine + Orthophosphate (R01569, EC 3.1.3.5). Catalysed by 5'/3'-nucleotidase: surE.
  7,8-Diaminononanoate <=> 8-Amino-7-(carboxyamino)nonanoate. 7,8-Diaminononanoate + CO2 <=> 8-Amino-7-(carboxyamino)nonanoate (R12933, EC 6.3.3.3). Catalysed by dethiobiotin synthetase: bioD.
  Starch <=> Dextrin. Starch <=> Dextrin + Maltose (R02112, EC 3.2.1.1). Catalysed by alpha-amylase: ACHFB9_05500.
  Maltodextrin <=> Maltose. Maltodextrin + H2O <=> Maltose (R11262, EC 3.2.1.1). Catalysed by alpha-amylase: ACHFB9_05500.
  Maltose <=> D-Glucose. Maltose + H2O <=> 2 D-Glucose (R00028, EC 3.2.1.20). Catalysed by alpha-glucosidase: ACHFB9_05315.
  Maltose <=> D-Glucose. Amylose + n D-Glucose <=> n Maltose (R05196, EC 2.4.1.25). Catalysed by 4-alpha-glucanotransferase: malQ.
  O-Acetyl-L-serine <=> S-Sulfo-L-cysteine. O-Acetyl-L-serine + Thiosulfate <=> S-Sulfo-L-cysteine + Acetate (R03132, EC 2.5.1.144). Catalysed by S-sulfo-L-cysteine synthase (O-acetyl-L-serine-dependent): cysM (ACHFB9_12955).
  D-Tagatose 6-phosphate <=> D-Tagatose 1,6-bisphosphate. D-Tagatose 6-phosphate + ATP <=> D-Tagatose 1,6-bisphosphate + ADP (R03236, EC 2.7.1.11). Catalysed by 6-phosphofructokinase 1: pfkA.
  D-Tagatose 6-phosphate <=> D-Tagatose 1,6-bisphosphate. CTP + D-Tagatose 6-phosphate <=> CDP + D-Tagatose 1,6-bisphosphate (R03237, EC 2.7.1.11). Catalysed by 6-phosphofructokinase 1: pfkA.
  D-Tagatose 6-phosphate <=> D-Tagatose 1,6-bisphosphate. UTP + D-Tagatose 6-phosphate <=> UDP + D-Tagatose 1,6-bisphosphate (R03238, EC 2.7.1.11). Catalysed by 6-phosphofructokinase 1: pfkA.
  D-Tagatose 6-phosphate <=> D-Tagatose 1,6-bisphosphate. ITP + D-Tagatose 6-phosphate <=> IDP + D-Tagatose 1,6-bisphosphate (R03239, EC 2.7.1.11). Catalysed by 6-phosphofructokinase 1: pfkA.
  5-Hydroxy-N-formylkynurenine <=> 5-Hydroxykynurenine. 5-Hydroxy-N-formylkynurenine + H2O <=> 5-Hydroxykynurenine + Formate (R04911, EC 3.5.1.9). Catalysed by arylformamidase: kynB.
  3,4-Dihydroxymandelaldehyde <=> 3,4-Dihydroxyphenylethyleneglycol. 3,4-Dihydroxyphenylethyleneglycol + NAD+ <=> 3,4-Dihydroxymandelaldehyde + NADH + H+ (R04880, EC 1.1.1.1). Catalysed by acetaldehyde dehydrogenase / alcohol dehydrogenase: adhE.
  L-Glutamate 5-semialdehyde <=> L-Glutamate. L-Glutamate 5-semialdehyde + NAD+ + H2O <=> L-Glutamate + NADH + H+ (R00245, EC 1.2.1.88). Catalysed by RHH-type transcriptional regulator, proline utilization regulon repressor / proline dehydrogenase / delta 1-pyrroline-5-carboxylate dehydrogenase: putA.
  D-Galactose <=> D-Tagatose (R13545, EC 5.3.1.4). Catalysed by L-arabinose isomerase: araA.
  sn-Glycerol 3-phosphate <=> Glycerone phosphate. sn-Glycerol 3-phosphate + NAD+ <=> Glycerone phosphate + NADH + H+ (R00842, EC 1.1.1.94). Catalysed by glycerol-3-phosphate dehydrogenase (NAD(P)+): ACHFB9_13740.
  sn-Glycerol 3-phosphate <=> Glycerone phosphate. sn-Glycerol 3-phosphate + NADP+ <=> Glycerone phosphate + NADPH + H+ (R00844, EC 1.1.1.94). Catalysed by glycerol-3-phosphate dehydrogenase (NAD(P)+): ACHFB9_13740.
  Ethylene glycol <=> Glycolaldehyde. Ethylene glycol + NAD+ <=> Glycolaldehyde + NADH + H+ (R01781, EC 1.1.1.77). Catalysed by lactaldehyde reductase: fucO (ACHFB9_01630).
  Ethanolamine <=> Acetaldehyde. Ethanolamine <=> Acetaldehyde + Ammonia (R00749, EC 4.3.1.7). Catalysed by ethanolamine ammonia-lyase small subunit: eutC (ACHFB9_04685).
  CDP-diacylglycerol <=> Phosphatidylglycerophosphate. CDP-diacylglycerol + sn-Glycerol 3-phosphate <=> CMP + Phosphatidylglycerophosphate (R01801, EC 2.7.8.5). Catalysed by CDP-diacylglycerol---glycerol-3-phosphate 3-phosphatidyltransferase: pgsA (ACHFB9_14325).
  Cardiolipin <=> Phosphatidylglycerol. 2 Phosphatidylglycerol <=> Cardiolipin + Glycerol (R07390, EC 2.7.8.-). Catalysed by cardiolipin synthase A/B: clsB (ACHFB9_02205).
  D-Glucose 6-phosphate <=> D-Fructose 6-phosphate (R00771, EC 5.3.1.9). Catalysed by glucose-6-phosphate isomerase: pgi.
  Glutathione <=> Cys-Gly. Glutathione + H2O <=> Cys-Gly + L-Glutamate (R00494, EC 3.4.19.13). Catalysed by gamma-glutamyltranspeptidase / glutathione hydrolase: ggt (ACHFB9_05110).
  Cys-Gly <=> Glycine + L-Cysteine. Cys-Gly + H2O <=> L-Cysteine + Glycine (R00899, EC 3.4.11.2). Catalysed by aminopeptidase N: pepN (ACHFB9_14950).
  Glutathione <=> (5-L-Glutamyl)-L-amino acid. Glutathione + L-Amino acid <=> Cys-Gly + (5-L-Glutamyl)-L-amino acid (R01262, EC 2.3.2.2). Catalysed by gamma-glutamyltranspeptidase / glutathione hydrolase: ggt.
  R-S-Glutathione <=> R-S-Cysteinylglycine. R-S-Glutathione + H2O <=> R-S-Cysteinylglycine + L-Glutamate (R03916, EC 2.3.2.2). Catalysed by gamma-glutamyltranspeptidase / glutathione hydrolase: ggt.
  R-S-Cysteinylglycine <=> S-Substituted L-cysteine. R-S-Cysteinylglycine + H2O <=> S-Substituted L-cysteine + Glycine (R04951, EC 3.4.11.2). Catalysed by aminopeptidase N: pepN.
  L-Asparagine <=> L-Aspartate. L-Asparagine + H2O <=> L-Aspartate + Ammonia (R00485, EC 3.5.1.1). Catalysed by L-asparaginase: ACHFB9_14715.
  L-Asparagine <=> L-Aspartate. ATP + L-Aspartate + L-Glutamine + H2O <=> AMP + Diphosphate + L-Asparagine + L-Glutamate (R00578, EC 6.3.5.4). Catalysed by asparagine synthase (glutamine-hydrolysing): asnB (ACHFB9_13810).
  ITP <=> IMP. ITP + H2O <=> IMP + Diphosphate (R00720, EC 3.6.1.66). Catalysed by XTP/dITP diphosphohydrolase: rdgB.
  ITP <=> IDP. ATP + IDP <=> ADP + ITP (R00722, EC 2.7.4.6). Catalysed by nucleoside-diphosphate kinase: ndk.
  Ethanol <=> Acetaldehyde. Ethanol + NADP+ <=> Acetaldehyde + NADPH + H+ (R00746, EC 1.1.1.2). Catalysed by alcohol dehydrogenase (NADP+): ACHFB9_09155.
  Ethanol <=> Acetaldehyde. Ethanol + NAD+ <=> Acetaldehyde + NADH + H+ (R00754, EC 1.1.1.1). Catalysed by acetaldehyde dehydrogenase / alcohol dehydrogenase: adhE.
  D-Ribose <=> D-Ribose 5-phosphate. ATP + D-Ribose <=> ADP + D-Ribose 5-phosphate (R01051, EC 2.7.1.15). Catalysed by ribokinase: rbsK (ACHFB9_16485).
  Butanal <=> Butanoyl-CoA. Butanal + CoA + NAD+ <=> Butanoyl-CoA + NADH + H+ (R01172, EC 1.2.1.10). Catalysed by acetaldehyde dehydrogenase / alcohol dehydrogenase: adhE.
  Acyl-[acyl-carrier protein] <=> trans-2,3-Dehydroacyl-[acyl-carrier protein]. Acyl-[acyl-carrier protein] + NADP+ <=> trans-2,3-Dehydroacyl-[acyl-carrier protein] + NADPH + H+ (R01404, EC 1.3.1.10). Catalysed by enoyl-[acyl-carrier protein] reductase I: fabI.
  D-Xylose <=> D-Xylulose (R01432, EC 5.3.1.5). Catalysed by xylose isomerase: xylA.
  Deoxycytidine <=> dCMP. dCMP + H2O <=> Deoxycytidine + Orthophosphate (R01664, EC 3.1.3.5). Catalysed by 5'/3'-nucleotidase: surE.
  Pyridoxal <=> Pyridoxamine. Pyridoxamine + H2O + Oxygen <=> Pyridoxal + Ammonia + Hydrogen peroxide (R01710, EC 1.4.3.5). Catalysed by pyridoxamine 5'-phosphate oxidase: pdxH.
  Pyridoxal <=> Pyridoxine. Pyridoxine + Oxygen <=> Pyridoxal + Hydrogen peroxide (R01711, EC 1.4.3.5). Catalysed by pyridoxamine 5'-phosphate oxidase: pdxH.
  O-Acetyl-L-homoserine <=> L-Homoserine. Acetyl-CoA + L-Homoserine <=> CoA + O-Acetyl-L-homoserine (R01776, EC 2.3.1.31). Catalysed by homoserine O-acetyltransferase/O-succinyltransferase: metX.
  Propane-1,2-diol <=> (S)-Lactaldehyde. Propane-1,2-diol + NAD+ <=> (S)-Lactaldehyde + NADH + H+ (R02257, EC 1.1.1.77). Catalysed by lactaldehyde reductase: fucO.
  Nicotinamide-beta-riboside <=> Nicotinamide D-ribonucleotide. Nicotinamide D-ribonucleotide + H2O <=> Nicotinamide-beta-riboside + Orthophosphate (R02323, EC 3.1.3.5). Catalysed by 5'/3'-nucleotidase: surE.
  Nicotinamide D-ribonucleotide <=> NAD+. NAD+ + H2O <=> AMP + Nicotinamide D-ribonucleotide (R00103, EC 3.6.1.22). Catalysed by NAD+ diphosphatase: nudC.
  Nicotinamide D-ribonucleotide <=> NAD+. ATP + Nicotinamide D-ribonucleotide <=> Diphosphate + NAD+ (R00137, EC 2.7.7.18). Catalysed by nicotinate-nucleotide adenylyltransferase: nadD.
  L-Rhamnulose <=> L-Rhamnulose 1-phosphate. ATP + L-Rhamnulose <=> ADP + L-Rhamnulose 1-phosphate (R03014, EC 2.7.1.5). Catalysed by rhamnulokinase: rhaB.
  L-Rhamnulose 1-phosphate <=> Glycerone phosphate. L-Rhamnulose 1-phosphate <=> Glycerone phosphate + (S)-Lactaldehyde (R02263, EC 4.1.2.19). Catalysed by rhamnulose-1-phosphate aldolase: rhaD.
  Deoxyuridine <=> dUMP. dUMP + H2O <=> Deoxyuridine + Orthophosphate (R02102, EC 3.1.3.5). Catalysed by 5'/3'-nucleotidase: surE.
  beta-D-Fructose 6-phosphate <=> alpha-D-Glucose 6-phosphate. alpha-D-Glucose 6-phosphate <=> beta-D-Fructose 6-phosphate (R02740, EC 5.3.1.9). Catalysed by glucose-6-phosphate isomerase: pgi.
  2-Deoxy-D-ribose 5-phosphate <=> Deoxyribose. 2-Deoxy-D-ribose 5-phosphate + ADP <=> Deoxyribose + ATP (R02750, EC 2.7.1.15). Catalysed by ribokinase: rbsK.
  UDP-N-acetylmuramoyl-L-alanine <=> UDP-N-acetylmuramoyl-L-alanyl-D-glutamate. ATP + UDP-N-acetylmuramoyl-L-alanine + D-Glutamate <=> ADP + Orthophosphate + UDP-N-acetylmuramoyl-L-alanyl-D-glutamate (R02783, EC 6.3.2.9). Catalysed by UDP-N-acetylmuramoylalanine--D-glutamate ligase: murD (ACHFB9_15495).
  UDP-N-acetylmuramoyl-L-alanyl-gamma-D-glutamyl-L-lysine <=> UDPMurNAc(oyl-L-Ala-D-gamma-Glu-L-Lys-D-Ala-D-Ala). ATP + UDP-N-acetylmuramoyl-L-alanyl-gamma-D-glutamyl-L-lysine + D-Alanyl-D-alanine <=> ADP + Orthophosphate + UDPMurNAc(oyl-L-Ala-D-gamma-Glu-L-Lys-D-Ala-D-Ala) (R04573, EC 6.3.2.10). Catalysed by UDP-N-acetylmuramoyl-tripeptide--D-alanyl-D-alanine ligase: murF.
  UDPMurNAc(oyl-L-Ala-D-gamma-Glu-L-Lys-D-Ala-D-Ala) <=> MurAc(oyl-L-Ala-D-gamma-Glu-L-Lys-D-Ala-D-Ala)-diphospho-undecaprenol. UDPMurNAc(oyl-L-Ala-D-gamma-Glu-L-Lys-D-Ala-D-Ala) + di-trans,poly-cis-Undecaprenyl phosphate <=> UMP + MurAc(oyl-L-Ala-D-gamma-Glu-L-Lys-D-Ala-D-Ala)-diphospho-undecaprenol (R05629, EC 2.7.8.13). Catalysed by phospho-N-acetylmuramoyl-pentapeptide-transferase: mraY.
  MurAc(oyl-L-Ala-D-gamma-Glu-L-Lys-D-Ala-D-Ala)-diphospho-undecaprenol <=> Undecaprenyl-diphospho-N-acetylmuramoyl-(N-acetylglucosamine)-L-alanyl-gamma-D-glutamyl-L-lysyl-D-alanyl-D-alanine. MurAc(oyl-L-Ala-D-gamma-Glu-L-Lys-D-Ala-D-Ala)-diphospho-undecaprenol + UDP-N-acetyl-alpha-D-glucosamine <=> Undecaprenyl-diphospho-N-acetylmuramoyl-(N-acetylglucosamine)-L-alanyl-gamma-D-glutamyl-L-lysyl-D-alanyl-D-alanine + UDP (R05662, EC 2.4.1.227). Catalysed by UDP-N-acetylglucosamine--N-acetylmuramyl-(pentapeptide) pyrophosphoryl-undecaprenol N-acetylglucosamine transferase: murG.
  XTP <=> Xanthosine 5'-phosphate. XTP + H2O <=> Xanthosine 5'-phosphate + Diphosphate (R02720, EC 3.6.1.66). Catalysed by XTP/dITP diphosphohydrolase: rdgB.
  3'-AMP <=> Adenosine. 3'-AMP + H2O <=> Adenosine + Orthophosphate (R01562, EC 3.1.3.6). Catalysed by 5'/3'-nucleotidase: surE.
  3'-UMP <=> Uridine. 3'-UMP + H2O <=> Uridine + Orthophosphate (R01877, EC 3.1.3.6). Catalysed by 5'/3'-nucleotidase: surE.
  Carbamate <=> Carbamoyl phosphate. ATP + Carbamate <=> ADP + Carbamoyl phosphate (R01395, EC 6.3.5.5). Catalysed by carbamoyl-phosphate synthase large subunit: carB; carbamoyl-phosphate synthase small subunit: carA.
  Hydrogen selenide <=> Selenophosphoric acid. ATP + Hydrogen selenide + H2O <=> AMP + Selenophosphoric acid + Orthophosphate (R03595, EC 2.7.9.3). Catalysed by selenide, water dikinase: selD (ACHFB9_11170).
  Glutaminyl-tRNA <=> L-Glutamyl-tRNA(Gln). Glutaminyl-tRNA + L-Glutamate + Orthophosphate + ADP <=> L-Glutamyl-tRNA(Gln) + L-Glutamine + ATP + H2O (R03905, EC 6.3.5.7). Catalysed by aspartyl-tRNA(Asn)/glutamyl-tRNA(Gln) amidotransferase subunit B: gatB (ACHFB9_00570); aspartyl-tRNA(Asn)/glutamyl-tRNA(Gln) amidotransferase subunit C: gatC (ACHFB9_00545).
  3'-CMP <=> Cytidine. 3'-CMP + H2O <=> Cytidine + Orthophosphate (R02370, EC 3.1.3.6). Catalysed by 5'/3'-nucleotidase: surE.
  Selenohomocysteine <=> L-Selenomethionine. Selenohomocysteine + 5-Methyltetrahydropteroyltri-L-glutamate <=> L-Selenomethionine + Tetrahydropteroyltri-L-glutamate (R09365, EC 2.1.1.13, 2.1.1.14). Catalysed by 5-methyltetrahydrofolate--homocysteine methyltransferase: metH; 5-methyltetrahydropteroyltriglutamate--homocysteine methyltransferase: metE.
  Guanosine 3'-phosphate <=> Guanosine. Guanosine 3'-phosphate + H2O <=> Guanosine + Orthophosphate (R02148, EC 3.1.3.6). Catalysed by 5'/3'-nucleotidase: surE.
  trans-3-Chloroallyl aldehyde <=> trans-3-Chloro-2-propene-1-ol. trans-3-Chloro-2-propene-1-ol + NAD+ <=> trans-3-Chloroallyl aldehyde + NADH + H+ (R05233, EC 1.1.1.1). Catalysed by acetaldehyde dehydrogenase / alcohol dehydrogenase: adhE.
  cis-3-Chloroallyl aldehyde <=> cis-3-Chloro-2-propene-1-ol. cis-3-Chloro-2-propene-1-ol + NAD+ <=> cis-3-Chloroallyl aldehyde + NADH + H+ (R05234, EC 1.1.1.1). Catalysed by acetaldehyde dehydrogenase / alcohol dehydrogenase: adhE.
  (S)-2-Aminobutanoate <=> gamma-L-Glutamyl-L-2-aminobutyrate. ATP + L-Glutamate + (S)-2-Aminobutanoate <=> ADP + Orthophosphate + gamma-L-Glutamyl-L-2-aminobutyrate (R10993, EC 6.3.2.2). Catalysed by glutamate---cysteine ligase: gshA.
  gamma-L-Glutamyl-L-2-aminobutyrate <=> Ophthalmate. ATP + gamma-L-Glutamyl-L-2-aminobutyrate + Glycine <=> ADP + Orthophosphate + Ophthalmate (R10994, EC 6.3.2.3). Catalysed by glutathione synthase: gshB.
  H. pylori KDO2-lipid IVA <=> Stearoyl-KDO2-lipid IVA. Octadecanoyl-[acyl-carrier protein] + H. pylori KDO2-lipid IVA <=> Stearoyl-KDO2-lipid IVA + Acyl-carrier protein (R12193, EC 2.3.1.-). Catalysed by Kdo2-lipid IVA lauroyltransferase/acyltransferase: ACHFB9_17765, ACHFB9_17770.
  Acyl-[acyl-carrier protein] <=> Acyl phosphate. Acyl-[acyl-carrier protein] + Orthophosphate <=> Acyl phosphate + Acyl-carrier protein (R12240, EC 2.3.1.274). Catalysed by phosphate acyltransferase: plsX (ACHFB9_14435).
  Acyl-[acyl-carrier protein] + Malonyl-[acyl-carrier protein] <=> 3-Oxoacyl-[acyl-carrier protein] + CO2 + Acyl-carrier protein (R02768, EC 2.3.1.179). Catalysed by 3-oxoacyl-[acyl-carrier-protein] synthase II: fabF.

Other genes on the map:
  petA (ACHFB9_13990): ubiquinol-cytochrome c reductase iron-sulfur subunit [K00411; EC 7.1.1.8]
  cydX (ACHFB9_05735): cytochrome bd-I ubiquinol oxidase subunit X [K00424; EC 7.1.1.7]
  atpE (ACHFB9_05195): F-type H+-transporting ATPase subunit c [K02110]
  atpE (ACHFB9_17580): F-type H+-transporting ATPase subunit c [K02110]
  atpD (ACHFB9_05175): F-type H+/Na+-transporting ATPase subunit beta [K02112; EC 7.1.2.2, 7.2.2.1]
  atpD (ACHFB9_17555): F-type H+/Na+-transporting ATPase subunit beta [K02112; EC 7.1.2.2, 7.2.2.1]
  atpG (ACHFB9_17560): F0F1 ATP synthase subunit gamma [K02115]
  waaF (ACHFB9_04335): lipopolysaccharide heptosyltransferase II [K02843; EC 2.4.99.24]
  mtgA (ACHFB9_15890): peptidoglycan glycosyltransferase [K03814; EC 2.4.99.28]
  ACHFB9_00740: penicillin-binding protein 1A [K05366; EC 2.4.99.28, 3.4.16.4]
  mrdA (ACHFB9_00525): penicillin-binding protein 2 [K05515; EC 3.4.16.4]

Modules complete in this genome:
  Valine/isoleucine biosynthesis, pyruvate => valine / 2-oxobutanoate => isoleucine (M00019)
  Cysteine biosynthesis, serine => cysteine (M00021)
  Tryptophan biosynthesis, chorismate => tryptophan (M00023)
  Phenylalanine biosynthesis, chorismate => phenylpyruvate => phenylalanine (M00024)
  Tyrosine biosynthesis, chorismate => HPP => tyrosine (M00025)
  Histidine biosynthesis, PRPP => histidine (M00026)
  Ornithine biosynthesis, glutamate => ornithine (M00028)
  De novo purine biosynthesis, PRPP + glutamine => IMP (M00048)
  Adenine ribonucleotide biosynthesis, IMP => ADP,ATP (M00049)
  Guanine ribonucleotide biosynthesis, IMP => GDP,GTP (M00050)
  CMP-KDO biosynthesis, ribulose-5P => CMP-KDO (M00063)
  ADP-LDmanHep biosynthesis, sedoheptulose-7P => ADP-LDmanHep (M00064)
  NADH:quinone oxidoreductase, prokaryotes (M00144)
  Citrate cycle, first carbon oxidation, oxaloacetate => 2-oxoglutarate (M00010)
  Citrate cycle, second carbon oxidation, 2-oxoglutarate => oxaloacetate (M00011)
  Glycolysis, core module involving three-carbon compounds (M00002)
  Gluconeogenesis, oxaloacetate => fructose-6P (M00003)
  Glycolysis (Embden-Meyerhof pathway), glucose => pyruvate (M00001)
  Ubiquinone biosynthesis, prokaryotes, chorismate (+ polyprenyl-PP) => ubiquinol (M00117)
  Glutathione biosynthesis, glutamate => glutathione (M00118)
  Pentose phosphate pathway, non-oxidative phase, fructose-6P => ribose-5P (M00007)
  Proline biosynthesis, glutamate => proline (M00015)
  Lysine biosynthesis, succinyl-DAP pathway, aspartate => lysine (M00016)
  Coenzyme A biosynthesis, pantothenate => CoA (M00120)
  Heme biosynthesis, plants and bacteria, glutamate => heme (M00121)
  Biotin biosynthesis, pimeloyl-ACP/CoA => biotin (M00123)
  Cytochrome bc1 complex respiratory unit (M00151)
  UDP-Glc biosynthesis, Glc => UDP-Glc (M00549)
  Glycine cleavage system (M00621)
  Galactose degradation, Leloir pathway, galactose => alpha-D-glucose-1P (M00632)
  UDP-Gal biosynthesis, Gal => UDP-Gal (M00554)
  Isoleucine biosynthesis, threonine => 2-oxobutanoate => isoleucine (M00570)
  F-type ATPase, prokaryotes and chloroplasts (M00157)
  Phosphate acetyltransferase-acetate kinase pathway, acetyl-CoA => acetate (M00579)
  Leucine biosynthesis, 2-oxoisovalerate => 2-oxoisocaproate (M00432)
  Fatty acid biosynthesis, elongation (M00083)
  Pyruvate oxidation, pyruvate => acetyl-CoA (M00307)
  Phosphatidylethanolamine (PE) biosynthesis, PA => PS => PE (M00093)
  CAM (Crassulacean acid metabolism), light (M00169)
  dTDP-L-Rha biosynthesis, Glc-1P => dTDP-L-Rha (M00793)
  Glycogen biosynthesis, glucose-1P => glycogen/starch (M00854)
  Lipoic acid biosynthesis, plants and bacteria, octanoyl-ACP => dihydrolipoyl-E2/H (M00881)
  Pyrimidine deoxyribonucleotide biosynthesis, UDP => dTTP (M00938)
  Proline degradation, proline => glutamate (M00970)
  UDP-GlcNAc biosynthesis, prokaryotes, Fru-6P => UDP-GlcNAc (M00909)
  UDP-MurNAc biosynthesis, Fru-6P => UDP-MurNAc (M00995)
  PreQ1 biosynthesis, GTP => 7-Aminomethyl-7-deazaguanine (M00988)
